Glutathione metabolism in an organism or community that the file does not name
Subsystem of TBE6-bin-02 (celawson87/reverseEcology), a genome-scale metabolic model of an organism or community that the file does not name. It holds 3 reactions and 6 genes.
The model file names no subsystems; reactions are grouped by the subsystem or pathway that their identifiers have in BiGG, VMH, KEGG or MetaCyc, so a group may be only a fragment of its pathway.

1. gamma-L-Glutamyl-L-cysteinyl-glycine:spermidine amidase, EC 3.5.1.-, 3.5.1.78
   H2O + Glutathionylspermidine ⇌ GSH + Spermidine  (cytosol)
   Genes: TBE6-bin-02_CDS_5718

2. glutathione gamma glutamylaminopeptidase, EC 2.3.2.2, 3.4.19.13
   H2O + GSH ⇌ L-Glutamate + Cys-Gly  (cytosol)
   Genes: TBE6-bin-02_CDS_4267 or TBE6-bin-02_CDS_6005

3. L cysteinylglycine dipeptidase, EC 3.4.11.1, 3.4.11.2, 3.4.11.23
   H2O + Cys-Gly ⇌ Glycine + L-Cysteine  (cytosol)
   Genes: TBE6-bin-02_CDS_5823 or (TBE6-bin-02_CDS_4942 or TBE6-bin-02_CDS_4941)

Genes: TBE6-bin-02_CDS_5718, TBE6-bin-02_CDS_5823, TBE6-bin-02_CDS_4942, TBE6-bin-02_CDS_4941, TBE6-bin-02_CDS_4267, TBE6-bin-02_CDS_6005